AGORA2 Enterococcus faecalis TUSoD Ef11: Reactions with no subsystem
Organism: Enterococcus faecalis TUSoD Ef11
16 reactions and 18 genes.

1. ATP synthase (four protons for one ATP), EC 3.6.3.14
   ADP [cytosol] + 4 H+ [extracellular space] + phosphate [cytosol] → ATP [cytosol] + H2O [cytosol] + 3 H+ [cytosol]
   Genes: unknown gene and HMPREF0347_RS12720 and (WP_002356559.1 or HMPREF0347_RS12740) and unknown genes and HMPREF0347_RS12730 and unknown gene and HMPREF0347_RS12735 and HMPREF0347_RS12725

2. cytochrome oxidase bd (ubiquinol-8: 2 protons), EC 1.10.3.14
   2 H+ [cytosol] + 0.5 O2 [cytosol] + Ubiquinol-8 [cytosol] → H2O [cytosol] + 2 H+ [extracellular space] + Ubiquinone-8 [cytosol]
   Genes: 553209.3.1702.peg or 553209.3.1703_19.peg

3. Fe2 NAD oxidoreductase
   2 Fe2+ + H+ + NAD+ ⇌ 2 Fe3+ + NADH  (cytosol)
   Genes: HMPREF0347_RS18500

4. bio1
   0.0079397 10-Formyltetrahydrofolate + 0.0079397 2-Demethylmenaquinone 8 + 0.0079397 5-Methyltetrahydrofolate + 0.0079397 acyl carrier protein + 0.0018061 Peptidoglycan polymer (n subunits) + 0.0079397 Adenosylcobalamin + 0.0018061 Anteisoheptadecanoyllipoteichoic acid (n=24), linked, unsubstituted + 0.0018061 Anteisoheptadecanoyllipoteichoic acid (n=24), linked, N-acetyl-D-glucosamine + 0.0018061 Anteisoheptadecanoyllipoteichoic acid (n=24), linked, D-alanine substituted + 0.0018061 Anteisoheptadecanoyllipoteichoic acid (n=24), linked, glucose substituted + 0.26756 L-alanine + 0.0079397 S-Adenosyl-L-methionine + 0.1934 L-arginine + 0.14833 L-asparagine + 0.14833 L-aspartate + 41.2914 ATP + 0.0079397 calcium(2+) + 0.0079397 Chloride + 0.0085871 cardiolipin (tetraoctadecanoyl, n-C18:0) + 0.0085871 cardiolipin (14-methyl-hexadecanoyl, anteiso-C17) + 0.0085871 cardiolipin (15-methyl-hexadecanoyl, iso-C17) + 0.0079397 CoA + 0.0079397 Co2+ + 0.026124 CTP + 0.0079397 Cu2+ + 0.056954 L-cysteine + 0.016744 dATP + 0.010133 dCTP + 0.010133 dGTP + DNA replication + 0.016744 dTTP + 0.0079397 FAD + 0.0079397 Fe2+ + 0.0079397 Fe3+ + 0.261 L-glutamine + 0.261 L-glutamate + 0.40933 Glycine + 0.0018061 glycerol teichoic acid (n=45), linked, unsubstituted + 0.0018061 glycerol teichoic acid (n=45), linked, D-ala substituted + 0.0018061 glycerol teichoic acid (n=45), linked, glucose substituted + 0.0079397 Reduced glutathione + 0.042403 GTP + 41.257 H+ + 0.081948 L-histidine + 0.0018061 Isoheptadecanoyllipoteichoic acid (n=24), linked, unsubstituted + 0.0018061 Isoheptadecanoyllipoteichoic acid (n=24), linked, N-acetyl-D-glucosamine + 0.0018061 Isoheptadecanoyllipoteichoic acid (n=24), linked, D-alanine substituted + 0.0018061 Isoheptadecanoyllipoteichoic acid (n=24), linked, glucose substituted + 0.27043 L-isoleucine + 0.0079397 potassium + 0.34746 L-leucine + 0.3237 L-lysine + 0.1135 L-methionine + 0.0079397 magnesium + 0.0079397 Mn2+ + 0.0079397 Menaquinone 8 + 0.0079397 NAD+ + 0.0079397 NADP+ + 0.0085871 phosphatidylethanolamine (dioctadecanoyl, n-C18:0) + 0.0085871 Phosphatidylethanolamine (14-methyl-hexadecanoyl, anteiso-C17) + 0.0085871 Phosphatidylethanolamine (15-methyl-hexadecanoyl, iso-C17) + 0.0085871 Phosphatidylglycerol (dioctadecanoyl, n-C18:0) + 0.0085871 Phosphatidylglycerol (14-methyl-hexadecanoyl, anteiso-C17) + 0.0085871 Phosphatidylglycerol (15-methyl-hexadecanoyl, iso-C17) + 0.17619 L-phenylalanine + 0.0079397 Protoheme + 0.16103 L-proline + Protein biosynthesis + 0.0079397 Putrescine + 0.0079397 Pyridoxal 5-phosphate + 0.0079397 Ubiquinone-8 + 0.0079397 Riboflavin + RNA transcription + 0.21675 L-serine + 0.0079397 Siroheme + 0.0079397 sulfate + 0.0079397 Spermidine + 0.0018061 Stearoyllipoteichoic acid (n=24), linked, unsubstituted + 0.0018061 Stearoyllipoteichoic acid (n=24), linked, N-acetyl-D-glucosamine + 0.0018061 Stearoyllipoteichoic acid (n=24), linked, D-alanine substituted + 0.0018061 Stearoyllipoteichoic acid (n=24), linked, glucose substituted + 0.0018061 minor teichoic acid (acetylgalactosamine glucose phosphate, n=30) + 0.0079397 5,6,7,8-Tetrahydrofolate + 0.0079397 Thiamine diphosphate + 0.18684 L-threonine + 0.054496 L-tryptophan + 0.11104 L-tyrosine + 0.0018061 Undecaprenyl diphosphate + 0.028225 UTP + 0.30772 L-valine + 0.0079397 Zinc → 0.0072242 Peptidoglycan polymer (n-1 subunits) + 41.257 ADP + 0.0079397 apoprotein + Produced biomass + 0.0079397 Cobinamide + 0.0079397 5,6-Dimethylbenzimidazole + 45.354 H2O + 41.2491 phosphate + 0.1849 Diphosphate  (cytosol)

5. flavin reductase (NAD), EC 1.5.1.36, 1.5.1.41
   H+ + NADH + Riboflavin → NAD+ + Reduced riboflavin  (cytosol)
   Genes: HMPREF0347_RS10215

6. frdo, EC 1.18.1.2
   Reduced ferredoxin + NADP+ → Oxidized ferredoxin + H+ + NADPH  (cytosol)
   Genes: WP_002355149.1

7. hydrogenase (ubiquinone-8: 2 protons), EC 1.12.99.6
   Hydrogen [cytosol] + 2 H+ [cytosol] + Ubiquinone-8 [cytosol] → 2 H+ [extracellular space] + Ubiquinol-8 [cytosol]
   Genes: unknown genes and (HMPREF0347_RS14595 or WP_002356974.1)

8. NADH dehydrogenase (ubiquinone-8 ), EC 1.6.5.3
   H+ + NADH + Ubiquinone-8 → NAD+ + Ubiquinol-8  (cytosol)
   Genes: HMPREF0347_RS14625 or WP_002389473.1 or WP_002360017.1 or HMPREF0347_RS20280

9. NADH dehydrogenase (ubiquinone-8 & 3.5 protons), EC 1.6.5.3
   4.5 H+ [cytosol] + NADH [cytosol] + Ubiquinone-8 [cytosol] → 3.5 H+ [extracellular space] + NAD+ [cytosol] + Ubiquinol-8 [cytosol]
   Genes: WP_002369384.1

10. cytochrome oxidase bd (menaquinol-8: 2 protons), EC 1.10.3.12
   2 H+ [cytosol] + Menaquinol 8 [cytosol] + 0.5 O2 [cytosol] → H2O [cytosol] + 2 H+ [extracellular space] + Menaquinone 8 [cytosol]
   Genes: 553209.3.1702.peg or 553209.3.1703_19.peg

11. NADH dehydrogenase (menaquinone-8 & 0 protons), EC 1.6.5.3
   H+ + Menaquinone 8 + NADH → Menaquinol 8 + NAD+  (cytosol)
   Genes: HMPREF0347_RS20280 or HMPREF0347_RS14625 or WP_002389473.1 or WP_002360017.1

12. Trimethylamine N-oxide reductase (menaquinol 8), EC 1.6.6.9
   H+ + Menaquinol 8 + Trimethylamine N-oxide → H2O + Menaquinone 8 + trimethylamine  (cytosol)

13. NADH dehydrogenase (menaquinone-8 & 2 protons), EC 1.6.5.3
   3 H+ [cytosol] + Menaquinone 8 [cytosol] + NADH [cytosol] → 2 H+ [extracellular space] + Menaquinol 8 [cytosol] + NAD+ [cytosol]
   Genes: WP_002369384.1

14. NADH dehydrogenase (demethylmenaquinone-8 & 2.8 protons), EC 1.6.5.3
   2-Demethylmenaquinone 8 [cytosol] + 3.8 H+ [cytosol] + NADH [cytosol] → 2-Demethylmenaquinol 8 [cytosol] + 2.8 H+ [extracellular space] + NAD+ [cytosol]
   Genes: WP_002369384.1

15. Trimethylamine N-oxide reductase (demethylmenaquinol 8), EC 1.6.6.9
   2-Demethylmenaquinol 8 + H+ + Trimethylamine N-oxide → 2-Demethylmenaquinone 8 + H2O + trimethylamine  (cytosol)

16. NADH dehydrogenase (demethylmenaquinone-8 & 0 protons), EC 1.6.5.3
   2-Demethylmenaquinone 8 + H+ + NADH → 2-Demethylmenaquinol 8 + NAD+  (cytosol)
   Genes: HMPREF0347_RS20280 or WP_002389473.1 or HMPREF0347_RS14625 or WP_002360017.1